Pathway: Fructose and mannose metabolism - Campylobacter fetus subsp. testudinum 03-427
KEGG pathway camp00051
Organism: Campylobacter fetus subsp. testudinum 03-427 (Prokaryotes > Bacteria > Campylobacterota > Campylobacter)
Genes are placed on KEGG's reference pathway by orthology. The organism may not use every step.
Class: Metabolism > Carbohydrate metabolism

GDP-Man biosynthesis, Man => GDP-Man (module M01015, partly present):
1) D-Mannose => D-Mannose 6-phosphate. Reaction R01326. No gene is listed for this step.
2) D-Mannose 6-phosphate <=> D-Mannose 1-phosphate (R01818, EC 5.4.2.8). Catalysed by phosphomannomutase / phosphoglucomutase: CFT03427_0108.
3) D-Mannose 1-phosphate => GDP-mannose. GTP + D-Mannose 1-phosphate <=> Diphosphate + GDP-mannose (R00885, EC 2.7.7.13). Catalysed by mannose-1-phosphate guanylyltransferase: CFT03427_0109.

Further reactions:
- D-Fructose 1,6-bisphosphate => D-Fructose 6-phosphate. D-Fructose 1,6-bisphosphate + H2O <=> D-Fructose 6-phosphate + Orthophosphate (R00762, EC 3.1.3.11). Catalysed by fructose-1,6-bisphosphatase I: fbp (CFT03427_0786).
- D-Fructose 1,6-bisphosphate <=> D-Glyceraldehyde 3-phosphate. D-Fructose 1,6-bisphosphate <=> Glycerone phosphate + D-Glyceraldehyde 3-phosphate (R01068, EC 4.1.2.13). Catalysed by fructose-bisphosphate aldolase, class II: fbaA (CFT03427_0519).
- D-Glyceraldehyde 3-phosphate <=> Glycerone phosphate (R01015, EC 5.3.1.1). Catalysed by triosephosphate isomerase (TIM): tpiA (CFT03427_1391).
- D-Fructose 1-phosphate <=> Glycerone phosphate + D-Glyceraldehyde (R02568, EC 4.1.2.13). Catalysed by fructose-bisphosphate aldolase, class II: fbaA.
- L-Fuculose 1-phosphate => (S)-Lactaldehyde + Glycerone phosphate. L-Fuculose 1-phosphate <=> Glycerone phosphate + (S)-Lactaldehyde (R02262, EC 4.1.2.17). Catalysed by L-fuculose-phosphate aldolase: CFT03427_0573.
- D-Allose 6-phosphate <=> D-Allulose 6-phosphate (R09030, EC 5.3.1.6). Catalysed by ribose 5-phosphate isomerase B: rpiB (CFT03427_1149).
- beta-L-Fucopyranose => L-Fucono-1,5-lactone. beta-L-Fucopyranose + NADP+ <=> L-Fucono-1,5-lactone + NADPH + H+ (R13105, EC 1.1.1.435). Catalysed by L-fucose dehydrogenase: CFT03427_1045.
